Glycine, serine and threonine metabolism in an organism or community that the file does not name
Subsystem of modelSbo (franciscozorrilla/Chalmers-iGEM2018), a genome-scale metabolic model of an organism or community that the file does not name. It holds 47 reactions and 42 genes.

1. 4-hydroxy-L-threonine synthase (r_0069), EC 4.2.3.1
   4-(phosphonooxy)-L-threonine + H2O => 4-hydroxy-L-threonine + phosphate  (cytoplasm)
   Genes: KQC45228.1
   Note: Included by getModelFromHomology

2. alanine glyoxylate aminotransferase (r_0156), EC 2.6.1.44
   glyoxylate + L-alanine => L-glycine + pyruvate  (cytoplasm)
   Genes: KQC44185.1
   Note: Included by getModelFromHomology

3. glycine hydroxymethyltransferase (r_0502), EC 2.1.2.1
   L-serine + THF <=> 5,10-methylenetetrahydrofolate + H2O + L-glycine  (cytoplasm)
   Genes: KQC42182.1 or KQC45660.1
   Note: Included by getModelFromHomology

4. aspartate kinase (r_0215), EC 2.7.2.4
   ATP + L-aspartate => 4-phospho-L-aspartate + ADP  (cytoplasm)
   Genes: KQC44364.1
   Note: Included by getModelFromHomology

5. aspartate-semialdehyde dehydrogenase (r_0219), EC 1.2.1.11
   4-phospho-L-aspartate + H+ + NADPH => L-aspartate 4-semialdehyde + NADP(+) + phosphate  (cytoplasm)
   Genes: KQC44820.1
   Note: Included by getModelFromHomology

6. homoserine dehydrogenase (NADH) (r_0546), EC 1.1.1.3
   H+ + L-aspartate 4-semialdehyde + NADH => L-homoserine + NAD  (cytoplasm)
   Genes: KQC42848.1
   Note: Included by getModelFromHomology

7. homoserine kinase (r_0548), EC 2.7.1.39
   ATP + L-homoserine => ADP + H+ + O-phospho-L-homoserine  (cytoplasm)
   Genes: KQC43548.1
   Note: Included by getModelFromHomology

8. threonine synthase (r_1041), EC 4.2.3.1
   H2O + O-phospho-L-homoserine => L-threonine + phosphate  (cytoplasm)
   Genes: KQC45228.1
   Note: Included by getModelFromHomology

9. L-threonine deaminase (r_0692), EC 4.3.1.17, 4.3.1.19
   L-threonine => 2-oxobutanoate + ammonium  (cytoplasm)
   Genes: KQC43360.1 or KQC45318.1
   Note: Included by getModelFromHomology

10. threonine aldolase (r_1040), EC 4.1.2.48
   L-threonine => acetaldehyde + L-glycine  (cytoplasm)
   Genes: KQC44272.1
   Note: Included by getModelFromHomology

11. homoserine dehydrogenase (NADP) (r_0547), EC 1.1.1.3
   H+ + L-aspartate 4-semialdehyde + NADPH => L-homoserine + NADP(+)  (cytoplasm)
   Genes: KQC42848.1
   Note: Included by getModelFromHomology

12. L-allo-threonine dehydrogenase (r_0676), EC 1.1.1.381
   L-allothreonine + NADP(+) <=> H+ + L-2-amino-3-oxobutanoate + NADPH  (cytoplasm)
   Genes: KQC41976.1
   Note: Included by getModelFromHomology

13. L-serine dehydrogenase (r_0690), EC 1.1.1.381
   L-serine + NADP(+) => H+ + L-alpha-formylglycine + NADPH  (cytoplasm)
   Genes: KQC41976.1
   Note: Included by getModelFromHomology

14. diphosphoglyceromutase (r_0356), EC 5.4.2.11
   1,3-bisphospho-D-glycerate <=> 2,3-bisphospho-D-glyceric acid + H+  (cytoplasm)
   Genes: KQC41188.1 or KQC42765.1 or KQC44984.1
   Note: Included by getModelFromHomology

15. glycine hydroxymethyltransferase (r_0503), EC 2.1.2.1
   L-serine + THF <=> 5,10-methylenetetrahydrofolate + H2O + L-glycine  (mitochondrion)
   Genes: KQC42182.1 or KQC45660.1
   Note: Included by getModelFromHomology

16. 5-aminolevulinate synthase (r_0081), EC 2.3.1.37
   H+ + L-glycine + succinyl-CoA => 5-aminolevulinate + CO2 + CoA  (mitochondrion)
   Genes: KQC44752.1
   Note: Included by getModelFromHomology

17. glycine cleavage system (r_0501), EC 1.4.4.2, 1.8.1.4, 2.1.2.10
   L-glycine + NAD + THF => 5,10-methylenetetrahydrofolate + ammonium + CO2 + NADH  (mitochondrion)
   Genes: (KQC45714.1 and KQC44949.1 and KQC40606.1) or (KQC44174.1 and KQC41939.1)
   Note: Included by getModelFromHomology

18. glycine-cleavage complex (lipoamide) (r_0504), EC 1.4.4.2, 1.8.1.4, 2.1.2.10
   H+ + L-glycine + lipoamide => CO2 + S(8)-aminomethyldihydrolipoamide  (mitochondrion)
   Genes: (KQC45714.1 and KQC44949.1 and KQC40606.1) or (KQC44174.1 and KQC41939.1)
   Note: Included by getModelFromHomology

19. glycine-cleavage system (lipoamide) (r_0509), EC 1.4.4.2, 1.8.1.4, 2.1.2.10
   S(8)-aminomethyldihydrolipoamide + THF => 5,10-methylenetetrahydrofolate + ammonium + dihydrolipoamide  (mitochondrion)
   Genes: (KQC45714.1 and KQC44949.1 and KQC40606.1) or (KQC44174.1 and KQC41939.1)
   Note: Included by getModelFromHomology

20. glycine-cleavage complex (lipoamide) (r_0505), EC 1.2.4.2, 1.4.4.2, 1.8.1.4, 2.1.2.10, 2.3.1.61
   dihydrolipoamide + NAD => H+ + lipoamide + NADH  (mitochondrion)
   Genes: (KQC44174.1 and KQC41939.1) or (KQC44174.1 and KQC43321.1) or (KQC44827.1 and KQC40606.1) or (KQC45714.1 and KQC44949.1 and KQC40606.1)
   Note: Included by getModelFromHomology

21. oxoglutarate dehydrogenase (lipoamide) (r_0832), EC 1.2.4.2, 1.8.1.4, 2.3.1.61
   2-oxoglutarate + H+ + lipoamide => CO2 + S(8)-succinyldihydrolipoamide  (mitochondrion)
   Genes: (KQC44827.1 and KQC40606.1) or (KQC44174.1 and KQC43321.1)
   Note: Included by getModelFromHomology

22. oxoglutarate dehydrogenase (dihydrolipoamide S-succinyltransferase) (r_0831), EC 1.2.4.2, 1.8.1.4, 2.3.1.61
   CoA + S(8)-succinyldihydrolipoamide => dihydrolipoamide + succinyl-CoA  (mitochondrion)
   Genes: (KQC44827.1 and KQC40606.1) or (KQC44174.1 and KQC43321.1)
   Note: Included by getModelFromHomology

23. glycine-cleavage complex (lipoylprotein) (r_0506), EC 1.4.4.2, 1.8.1.4, 2.1.2.10
   H+ + L-glycine + lipoylprotein => CO2 + S(8)-aminomethyldihydrolipoylprotein  (mitochondrion)
   Genes: (KQC45714.1 and KQC44949.1 and KQC40606.1) or (KQC44174.1 and KQC41939.1)
   Note: Included by getModelFromHomology

24. glycine-cleavage complex (lipoylprotein) (r_0507), EC 1.4.4.2, 1.8.1.4, 2.1.2.10
   S(8)-aminomethyldihydrolipoylprotein + THF => 5,10-methylenetetrahydrofolate + ammonium + dihydrolipoylprotein  (mitochondrion)
   Genes: (KQC45714.1 and KQC44949.1 and KQC40606.1) or (KQC44174.1 and KQC41939.1)
   Note: Included by getModelFromHomology

25. glycine-cleavage complex (lipoylprotein) (r_0508), EC 1.4.4.2, 1.8.1.4, 2.1.2.10
   dihydrolipoylprotein + NAD => H+ + lipoylprotein + NADH  (mitochondrion)
   Genes: (KQC45714.1 and KQC44949.1 and KQC40606.1) or (KQC44174.1 and KQC41939.1)
   Note: Included by getModelFromHomology

26. L-allo-threonine aldolase (r_0675), EC 4.1.2.48
   L-allothreonine => acetaldehyde + L-glycine  (cytoplasm)
   Genes: KQC44272.1
   Note: Included by getModelFromHomology

27. L-threonine deaminase (r_0693), EC 4.3.1.19
   L-threonine => 2-oxobutanoate + ammonium  (mitochondrion)
   Genes: KQC42822.1 or KQC44400.1
   Note: Included by getModelFromHomology

28. phosphoglycerate dehydrogenase (r_0891), EC 1.1.1.399, 1.1.1.95
   3-phosphonato-D-glycerate(3-) + NAD => 3-phospho-hydroxypyruvate + H+ + NADH  (cytoplasm)
   Genes: KQC43280.1 or KQC44396.1
   Note: Included by getModelFromHomology

29. phosphoserine transaminase (r_0918), EC 2.6.1.52
   3-phospho-hydroxypyruvate + L-glutamate => 2-oxoglutarate + 3-phospho-serine  (cytoplasm)
   Genes: KQC40978.1
   Note: Included by getModelFromHomology

30. phosphoserine phosphatase (L-serine) (r_0917), EC 3.1.3.3
   3-phospho-serine + H2O => L-serine + phosphate  (cytoplasm)
   Genes: KQC43693.1
   Note: Included by getModelFromHomology

31. cystathionine beta-synthase (r_0309), EC 4.2.1.22
   L-homocysteine + L-serine => H2O + L-cystathionine  (cytoplasm)
   Genes: KQC43740.1 or KQC43868.1
   Note: Included by getModelFromHomology

32. cystathionine g-lyase (r_0310), EC 4.4.1.1
   H2O + L-cystathionine => 2-oxobutanoate + ammonium + L-cysteine  (cytoplasm)
   Genes: KQC45748.1
   Note: Included by getModelFromHomology

33. O-succinylhomoserine lyase (L-cysteine) (r_0815), EC 4.4.1.1
   L-cysteine + O-succinyl-L-homoserine <=> H+ + L-cystathionine + succinate  (cytoplasm)
   Genes: KQC41692.1 or KQC42079.1 or KQC42858.1 or KQC45748.1
   Note: Included by getModelFromHomology

34. L-serine deaminase (r_0689), EC 4.3.1.17, 4.3.1.19
   L-serine => ammonium + pyruvate  (cytoplasm)
   Genes: KQC43360.1 or KQC45318.1
   Note: Included by getModelFromHomology

35. tryptophan synthase (indoleglycerol phosphate) (r_1055), EC 4.2.1.20
   1-C-(indol-3-yl)glycerol 3-phosphate + L-serine => glyceraldehyde 3-phosphate + H2O + L-tryptophan  (cytoplasm)
   Genes: KQC43903.1
   Note: Included by getModelFromHomology

36. phosphoglycerate mutase (r_0893), EC 5.4.2.11
   3-phosphonato-D-glycerate(3-) <=> 2-phospho-D-glyceric acid  (cytoplasm)
   Genes: KQC41188.1 or KQC42765.1 or KQC44984.1
   Note: Included by getModelFromHomology

37. pyruvate dehydrogenase (r_0961), EC 1.2.4.1, 1.8.1.4, 2.3.1.12
   CoA + NAD + pyruvate => acetyl-CoA + CO2 + NADH  (mitochondrion)
   Genes: (KQC45619.1 and KQC44219.1 and KQC40606.1) or (KQC44174.1 and KQC43707.1 and KQC41416.1)
   Note: Included by getModelFromHomology

38. tetrahydrofolate aminomethyltransferase (r_1030), EC 1.4.4.2, 1.8.1.4, 2.1.2.10
   5,10-methenyl-THF + H2O => 5-formyltetrahydrofolic acid + H+  (mitochondrion)
   Genes: (KQC45714.1 and KQC44949.1 and KQC40606.1) or (KQC44174.1 and KQC41939.1)
   Note: Included by getModelFromHomology

39. sedoheptulose bisphosphatase (r_2126), EC 3.1.3.37
   sedoheptulose 1,7-bisphosphate => phosphate + sedoheptulose 7-phosphate  (cytoplasm)
   Genes: KQC42591.1
   Note: Included by getModelFromHomology

40. PS synthase (1-16:0, 2-16:1), ER membrane (r_2446), EC 2.7.8.8
   CDP-diacylglycerol (1-16:0, 2-16:1) + L-serine => H+ + CMP + phosphatidyl-L-serine (1-16:0, 2-16:1)  (endoplasmic reticulum membrane)
   Genes: KQC44337.1
   Note: Included by getModelFromHomology

41. PS synthase (1-16:1, 2-16:1), ER membrane (r_2447), EC 2.7.8.8
   CDP-diacylglycerol (1-16:1, 2-16:1) + L-serine => H+ + CMP + phosphatidyl-L-serine (1-16:1, 2-16:1)  (endoplasmic reticulum membrane)
   Genes: KQC44337.1
   Note: Included by getModelFromHomology

42. PS synthase (1-18:0, 2-16:1), ER membrane (r_2448), EC 2.7.8.8
   CDP-diacylglycerol (1-18:0, 2-16:1) + L-serine => H+ + CMP + phosphatidyl-L-serine (1-18:0, 2-16:1)  (endoplasmic reticulum membrane)
   Genes: KQC44337.1
   Note: Included by getModelFromHomology

43. PS synthase (1-18:1, 2-16:1), ER membrane (r_2449), EC 2.7.8.8
   CDP-diacylglycerol (1-18:1, 2-16:1) + L-serine => H+ + CMP + phosphatidyl-L-serine (1-18:1, 2-16:1)  (endoplasmic reticulum membrane)
   Genes: KQC44337.1
   Note: Included by getModelFromHomology

44. PS synthase (1-16:0, 2-18:1), ER membrane (r_2450), EC 2.7.8.8
   CDP-diacylglycerol (1-16:0, 2-18:1) + L-serine => H+ + CMP + phosphatidyl-L-serine (1-16:0, 2-18:1)  (endoplasmic reticulum membrane)
   Genes: KQC44337.1
   Note: Included by getModelFromHomology

45. PS synthase (1-16:1, 2-18:1), ER membrane (r_2451), EC 2.7.8.8
   CDP-diacylglycerol (1-16:1, 2-18:1) + L-serine => H+ + CMP + phosphatidyl-L-serine (1-16:1, 2-18:1)  (endoplasmic reticulum membrane)
   Genes: KQC44337.1
   Note: Included by getModelFromHomology

46. PS synthase (1-18:0, 2-18:1), ER membrane (r_2452), EC 2.7.8.8
   CDP-diacylglycerol (1-18:0, 2-18:1) + L-serine => H+ + CMP + phosphatidyl-L-serine (1-18:0, 2-18:1)  (endoplasmic reticulum membrane)
   Genes: KQC44337.1
   Note: Included by getModelFromHomology

47. PS synthase (1-18:1, 2-18:1), ER membrane (r_2453), EC 2.7.8.8
   CDP-diacylglycerol (1-18:1, 2-18:1) + L-serine => H+ + CMP + phosphatidyl-L-serine (1-18:1, 2-18:1)  (endoplasmic reticulum membrane)
   Genes: KQC44337.1
   Note: Included by getModelFromHomology

Genes: KQC45228.1, KQC44752.1, KQC44185.1, KQC44364.1, KQC44820.1, KQC43740.1, KQC43868.1, KQC45748.1, KQC41188.1, KQC42765.1, KQC44984.1, KQC45714.1, KQC44949.1, KQC40606.1, KQC44174.1, KQC41939.1, KQC42182.1, KQC45660.1, KQC43321.1, KQC44827.1, KQC42848.1, KQC43548.1, KQC44272.1, KQC41976.1, KQC43360.1, KQC45318.1, KQC42822.1, KQC44400.1, KQC41692.1, KQC42079.1, KQC42858.1, KQC43280.1, KQC44396.1, KQC43693.1, KQC40978.1, KQC45619.1, KQC44219.1, KQC43707.1, KQC41416.1, KQC43903.1, KQC42591.1, KQC44337.1